Pseudomonas_SEED_model (Devlin-Moyer/macaw): Steroid biosynthesis
Organism: Pseudomonas putida KT2440
4 reactions and 3 genes.
The model file names no subsystems; reactions are grouped by the subsystem or pathway that their identifiers have in BiGG, VMH, KEGG or MetaCyc, so a group may be only a fragment of its pathway.

1. rxn07312 (rxn07312_c0), EC 2.1.1.41
   S-Adenosyl-L-methionine + Cycloartenol ⇌ S-Adenosyl-homocysteine + H+ + 24-Methylenecycloartanol  (cytosol_0)
   Genes: PP_5141

2. S-Adenosyl-L-methionine:zymosterol C-methyltransferase (rxn03063_c0), EC 2.1.1.41
   S-Adenosyl-L-methionine + Zymosterol ⇌ S-Adenosyl-homocysteine + H+ + Fecosterol  (cytosol_0)
   Genes: PP_5141

3. (S)-2,3-Epoxysqualene mutase (cyclizing, lanosterol-forming) (rxn02290_c0), EC 5.4.99.7
   Squalene 2,3-oxide ⇌ Lanosterol  (cytosol_0)
   Genes: PP_3715

4. cholesterol ester acylhydrolase (rxn01066_c0), EC 3.1.1.13
   H2O + Cholesterol ester ⇌ Carboxylic acid + H+ + Cholesterol  (cytosol_0)
   Genes: PP_1170

Genes: PP_5141, PP_3715, PP_1170